1660.0 (lanl/friendlyNets): Amino sugar and nucleotide sugar metabolism
Organism: Schaalia odontolytica
12 reactions and 11 genes.
The model file names no subsystems; reactions are grouped by the subsystem or pathway that their identifiers have in BiGG, VMH, KEGG or MetaCyc, so a group may be only a fragment of its pathway.

1. N-Acetyl-D-glucosamine-6-phosphate amidohydrolase (rxn01484_c0), EC 3.5.1.25
   N-Acetyl-D-glucosamine 6-phosphate + H2O <=> Acetate + D-Glucosamine phosphate  (cytosol)
   Genes: WP_060566934.1

2. D-glucosamine-6-phosphate aminohydrolase (ketol isomerizing) (rxn00552_c0), EC 3.5.99.6
   H2O + D-Glucosamine phosphate => NH3 + D-fructose-6-phosphate  (cytosol)
   Genes: nagB or WP_060566341.1

3. D-Glucosamine 1-phosphate 1,6-phosphomutase (rxn01485_c0), EC 5.4.2.10
   D-Glucosamine1-phosphate <=> D-Glucosamine phosphate  (cytosol)
   Genes: WP_060565768.1

4. N-Acetyl-D-glucosamine 6-phosphate 2-epimerase (rxn01506_c0), EC 5.1.3.9
   N-Acetyl-D-glucosamine 6-phosphate <=> N-Acetylmannosamine 6-phosphate  (cytosol)
   Genes: WP_007587569.1

5. UDP-N-acetylmuramate:NADP+ oxidoreductase (rxn02285_c0), EC 1.1.1.158, 1.3.1.98
   NADP + UDP-MurNAc <=> UDP-N-acetylglucosamine enolpyruvate + NADPH + H+  (cytosol)
   Genes: WP_060566370.1

6. chitobiose N-acetylglucosaminohydrolase (rxn00016_c0), EC 3.2.1.52
   Chitobiose + H2O => 2 N-Acetyl-D-glucosamine  (cytosol)
   Genes: WP_060565675.1

7. N-acetyl-D-glucosamine 2-epimerase (rxn00897_c0), EC 2.7.1.59, 5.1.3.8
   N-Acetyl-D-glucosamine <=> N-Acetyl-D-mannosamine  (cytosol)
   Genes: WP_060565748.1 or WP_060565925.1

8. Acetyl-CoA:D-glucosamine-1-phosphate N-acetyltransferase (rxn03638_c0), EC 2.3.1.157
   D-Glucosamine1-phosphate + Acetyl-CoA => N-Acetyl-D-glucosamine1-phosphate + CoA + H+  (cytosol)
   Genes: WP_060566501.1 and WP_060566501.1

9. UTP:N-acetyl-alpha-D-glucosamine-1-phosphate uridylyltransferase (rxn00293_c0), EC 2.7.7.23
   UTP + N-Acetyl-D-glucosamine1-phosphate => PPi + UDP-N-acetylglucosamine  (cytosol)
   Genes: WP_060566501.1 and WP_060566501.1

10. Phosphoenolpyruvate:UDP-N-acetyl-D-glucosamine 1-carboxyvinyl-transferase (rxn00461_c0), EC 2.5.1.7
   UDP-N-acetylglucosamine + Phosphoenolpyruvate => Phosphate + UDP-N-acetylglucosamine enolpyruvate  (cytosol)
   Genes: WP_048671022.1

11. UDP-N-acetyl-D-glucosamine 4-epimerase (rxn00295_c0), EC 5.1.3.2, 5.1.3.7
   UDP-N-acetylglucosamine => UDP-N-acetyl-D-galactosamine  (cytosol)

12. UDP-N-acetyl-D-glucosamine 2-epimerase (rxn00297_c0), EC 5.1.3.14
   UDP-N-acetylglucosamine => UDP-N-acetyl-D-mannosamine  (cytosol)

Genes: WP_060566934.1, nagB, WP_060566341.1, WP_007587569.1, WP_060566370.1, WP_048671022.1, WP_060565675.1, WP_060566501.1, WP_060565748.1, WP_060565925.1, WP_060565768.1